De Novo Triacylglycerol Biosynthesis TG(16:0/16:0/20:3(5Z,8Z,11Z)) (SMP0073883, PW074899)

Organism: Bos taurus
Category: Metabolic

Description
A triglyceride (TG, triacylglycerol, TAG, or triacylglyceride) is an ester derived from glycerol and three fatty acids. Triglycerides are the main constituents of body fat in humans and other animals, as well as vegetable fat. They are also present in the blood to enable the bidirectional transference of adipose fat and blood glucose from the liver, and are a major component of human skin oils (Wikipedia). De novo biosynthesis of triglycerides is also known as the phosphatidic acid pathway, and it is mainly associated with the liver and adipose tissue. All membrane-localized enzymes are coloured dark green in the image. First, dihydroxyacetone phosphate (or glycerone phosphate) from glycolysis is used by the cytosolic enzyme glycerol-3-phosphate dehydrogenase [NAD(+)] to synthesize sn-glycerol 3-phosphate. Second, the mitochondrial outer membrane enzyme glycerol-3-phosphate acyltransferase esterifies an acyl-group to the sn-1 position of sn-glycerol 3-phosphate to form 1-acyl-sn-glycerol 3-phosphate (lysophosphatidic acid or LPA). The next three steps are localized to the endoplasmic reticulum membrane. The enzyme 1-acyl-sn-glycerol-3-phosphate acyltransferase converts LPA into phosphatidic acid (1,2-diacyl-sn-glycerol 3-phosphate) by esterifying an acyl-group to the sn-2 position of the glycerol backbone. Next, magnesium-dependent phosphatidate phosphatase catalyzes the conversion of phosphatidic acid into diacylglycerol. Last, the enzyme diacylglycerol O-acyltransferase synthesizes triacylglycerol from diacylglycerol and a fatty acyl-CoA.

Reactions
1. NADH + Dihydroxyacetone phosphate + Hydrogen Ion => NAD + Glycerol 3-phosphate; catalysed by Glycerol-3-phosphate dehydrogenase [NAD(+)], cytoplasmic (GPD1)
2. Palmityl-CoA + Glycerol 3-phosphate => Coenzyme A + LPA(16:0/0:0); catalysed by Dihydroxyacetone phosphate acyltransferase (GNPAT)
3. Transport: LPA(16:0/0:0) [Mitochondrial Outer Membrane] => LPA(16:0/0:0) [Endoplasmic Reticulum Membrane]
4. Palmityl-CoA + LPA(16:0/0:0) => Coenzyme A + PA(16:0/16:0); catalysed by 1-acyl-sn-glycerol-3-phosphate acyltransferase alpha (AGPAT1)
5. Water + PA(16:0/16:0) => DG(16:0/16:0/0:0) + Phosphate; catalysed by Lipin 1 (LPIN1)
6. Meadoyl-CoA + DG(16:0/16:0/0:0) => Coenzyme A + TG(16:0/16:0/20:3(5Z,8Z,11Z)); catalysed by Diacylglycerol O-acyltransferase 1 (DGAT1)

Linked pathways
Glycolysis via Dihydroxyacetone phosphate

Proteins
Glycerol-3-phosphate dehydrogenase [NAD(+)], cytoplasmic (GPD1, Q5EA88); Dihydroxyacetone phosphate acyltransferase (GNPAT, A4IF87); Lipin 1 (LPIN1, E1BPE8); Diacylglycerol O-acyltransferase 1 (DGAT1, Q8MK44); 1-acyl-sn-glycerol-3-phosphate acyltransferase alpha (AGPAT1, Q95JH2)

Metabolites
Coenzyme A; DG(16:0/16:0/0:0); Dihydroxyacetone phosphate; Glycerol 3-phosphate; Hydrogen Ion; LPA(16:0/0:0); Meadoyl-CoA; NAD; NADH; PA(16:0/16:0); Palmityl-CoA; Phosphate; TG(16:0/16:0/20:3(5Z,8Z,11Z)); Water